A KEGG organism pathway
Organism: Klebsiella pneumoniae subsp. rhinoscleromatis SB3432 (Prokaryotes > Bacteria > Enterobacteria > Klebsiella)
The steps and any description are KEGG's general ones. This genome's genes are matched to them by orthology.

Reaction sequence 1:
1. D-Galactose <=> alpha-D-Galactose (R10619, EC 5.1.3.3). Catalysed by aldose 1-epimerase: galM (KPR_3825).
2. alpha-D-Galactose => alpha-D-Galactose 1-phosphate. ATP + alpha-D-Galactose <=> ADP + alpha-D-Galactose 1-phosphate (R01092, EC 2.7.1.6). Catalysed by galactokinase: gal1 (KPR_3824).
3. alpha-D-Galactose 1-phosphate + UDP-glucose <=> UDP-alpha-D-galactose + D-Glucose 1-phosphate. UDP-glucose + alpha-D-Galactose 1-phosphate <=> D-Glucose 1-phosphate + UDP-alpha-D-galactose (R00955, EC 2.7.7.12). Catalysed by UDPglucose--hexose-1-phosphate uridylyltransferase: galT (KPR_3823).
4. UDP-alpha-D-galactose <=> UDP-glucose. UDP-glucose <=> UDP-alpha-D-galactose (R00291, EC 5.1.3.2). Catalysed by UDP-glucose 4-epimerase: galE (KPR_3822).

Reaction sequence 2:
1. D-Galactonate => 2-Dehydro-3-deoxy-D-galactonate. D-Galactonate <=> 2-Dehydro-3-deoxy-D-galactonate + H2O (R03033, EC 4.2.1.6). Catalysed by galactonate dehydratase: dgoD (KPR_0011).
2. 2-Dehydro-3-deoxy-D-galactonate => 2-Dehydro-3-deoxy-6-phospho-D-galactonate. ATP + 2-Dehydro-3-deoxy-D-galactonate <=> ADP + 2-Dehydro-3-deoxy-6-phospho-D-galactonate (R03387, EC 2.7.1.58). Catalysed by 2-dehydro-3-deoxygalactonokinase: dgoK (KPR_0009), unnamed protein product (KPR_0876).
3. 2-Dehydro-3-deoxy-6-phospho-D-galactonate => D-Glyceraldehyde 3-phosphate. 2-Dehydro-3-deoxy-6-phospho-D-galactonate <=> Pyruvate + D-Glyceraldehyde 3-phosphate (R01064, EC 4.1.2.21). Catalysed by 2-dehydro-3-deoxyphosphogalactonate aldolase: dgoA (KPR_0010), unnamed protein product (KPR_0877).
4. D-Glyceraldehyde 3-phosphate => 3-Phospho-D-glyceroyl phosphate. D-Glyceraldehyde 3-phosphate + Orthophosphate + NAD+ <=> 3-Phospho-D-glyceroyl phosphate + NADH + H+ (R01061, EC 1.2.1.12). Catalysed by glyceraldehyde 3-phosphate dehydrogenase (phosphorylating): gapA (KPR_2242), unnamed protein product (KPR_2841).
5. 3-Phospho-D-glyceroyl phosphate => 3-Phospho-D-glycerate. ATP + 3-Phospho-D-glycerate <=> ADP + 3-Phospho-D-glyceroyl phosphate (R01512, EC 2.7.2.3). Catalysed by phosphoglycerate kinase: pgk (KPR_4619).

Further reactions:
- UDP-alpha-D-galactose <=> UDP-alpha-D-galactofuranose (R00505, EC 5.4.99.9). Catalysed by UDP-galactopyranose mutase: rfbD (KPR_1607).
- D-Tagatose 6-phosphate <=> D-Tagatose 1,6-bisphosphate. D-Tagatose 6-phosphate + ATP <=> D-Tagatose 1,6-bisphosphate + ADP (R03236, EC 2.7.1.11). Catalysed by 6-phosphofructokinase 1: pfkA (KPR_0182); 6-phosphofructokinase 2: pfkB (KPR_3102).
- D-Tagatose 6-phosphate <=> D-Tagatose 1,6-bisphosphate. CTP + D-Tagatose 6-phosphate <=> CDP + D-Tagatose 1,6-bisphosphate (R03237, EC 2.7.1.11). Catalysed by 6-phosphofructokinase 1: pfkA; 6-phosphofructokinase 2: pfkB.
- D-Tagatose 6-phosphate <=> D-Tagatose 1,6-bisphosphate. UTP + D-Tagatose 6-phosphate <=> UDP + D-Tagatose 1,6-bisphosphate (R03238, EC 2.7.1.11). Catalysed by 6-phosphofructokinase 1: pfkA; 6-phosphofructokinase 2: pfkB.
- D-Tagatose 6-phosphate <=> D-Tagatose 1,6-bisphosphate. ITP + D-Tagatose 6-phosphate <=> IDP + D-Tagatose 1,6-bisphosphate (R03239, EC 2.7.1.11). Catalysed by 6-phosphofructokinase 1: pfkA; 6-phosphofructokinase 2: pfkB.
- Lactose => alpha-D-Glucose + D-Galactose. Lactose + H2O <=> alpha-D-Glucose + D-Galactose (R01678, EC 3.2.1.23). Catalysed by beta-galactosidase: unnamed protein product (KPR_2497), unnamed protein product (KPR_2499).
- alpha-D-Glucose <=> alpha-D-Glucose 6-phosphate. ATP + alpha-D-Glucose <=> ADP + alpha-D-Glucose 6-phosphate (R01786, EC 2.7.1.2). Catalysed by glucokinase: glk (KPR_1966).
- Galactan => D-Galactose. Galactan + H2O <=> D-Galactose + Galactan (R01105, EC 3.2.1.23). Catalysed by beta-galactosidase: unnamed protein product; beta-galactosidase: unnamed protein product (KPR_1189).
- alpha-D-Galactosyl-(1->3)-1D-myo-inositol <=> D-Galactose + myo-Inositol. alpha-D-Galactosyl-(1->3)-1D-myo-inositol + H2O <=> myo-Inositol + D-Galactose (R01194, EC 3.2.1.22). Catalysed by alpha-galactosidase: melA (KPR_0486); alpha-galactosidase: rafA (KPR_0161).
- Raffinose => Sucrose. Raffinose + H2O <=> D-Galactose + Sucrose (R01103, EC 3.2.1.22). Catalysed by alpha-galactosidase: melA; alpha-galactosidase: rafA.
- Sucrose => D-Glucose + D-Fructose. Sucrose + H2O <=> D-Fructose + D-Glucose (R00801, EC 3.2.1.20, 3.2.1.26). Catalysed by alpha-glucosidase: unnamed protein product (KPR_3734), unnamed protein product (KPR_4380); beta-fructofuranosidase: cscA (KPR_1771), scrB (KPR_4047).
- Raffinose => Melibiose. Raffinose + H2O <=> Melibiose + D-Fructose (R02410, EC 3.2.1.26). Catalysed by beta-fructofuranosidase: cscA, scrB.
- Melibiose => D-Galactose + D-Glucose. Melibiose + H2O <=> D-Galactose + D-Glucose (R01101, EC 3.2.1.22). Catalysed by alpha-galactosidase: melA; alpha-galactosidase: rafA.
- Stachyose => D-Galactose + Raffinose. Stachyose + H2O <=> Raffinose + D-Galactose (R03634, EC 3.2.1.22). Catalysed by alpha-galactosidase: melA; alpha-galactosidase: rafA.
- Stachyose => D-Gal alpha 1->6D-Gal alpha 1->6D-Glucose. Stachyose + H2O <=> D-Gal alpha 1->6D-Gal alpha 1->6D-Glucose + D-Fructose (R03635, EC 3.2.1.26). Catalysed by beta-fructofuranosidase: cscA, scrB.
- D-Gal alpha 1->6D-Gal alpha 1->6D-Glucose => Melibiose + D-Galactose. D-Gal alpha 1->6D-Gal alpha 1->6D-Glucose + H2O <=> D-Galactose + Melibiose (R05549, EC 3.2.1.22). Catalysed by alpha-galactosidase: melA; alpha-galactosidase: rafA.
- D-Glucose 1-phosphate <=> UDP-glucose. UTP + D-Glucose 1-phosphate <=> Diphosphate + UDP-glucose (R00289, EC 2.7.7.9). Catalysed by UTP--glucose-1-phosphate uridylyltransferase: galF (KPR_1582), galU (KPR_3121).
- D-Glucose 1-phosphate <=> alpha-D-Glucose 6-phosphate (R00959, EC 5.4.2.2). Catalysed by phosphoglucomutase: pgm (KPR_3868).
- 3-beta-D-Galactosyl-sn-glycerol <=> Glycerol + D-Galactose. 3-beta-D-Galactosyl-sn-glycerol + H2O <=> D-Galactose + Glycerol (R01104, EC 3.2.1.22). Catalysed by alpha-galactosidase: melA; alpha-galactosidase: rafA.
- Epimelibiose <=> D-Mannose + D-Galactose. Epimelibiose + H2O <=> D-Mannose + D-Galactose (R01329, EC 3.2.1.22). Catalysed by alpha-galactosidase: melA; alpha-galactosidase: rafA.
- Melibiitol <=> D-Sorbitol + D-Galactose. Melibiitol + H2O <=> D-Sorbitol + D-Galactose (R02926, EC 3.2.1.22). Catalysed by alpha-galactosidase: melA; alpha-galactosidase: rafA.

This pathway is Galactose metabolism - Klebsiella pneumoniae subsp. rhinoscleromatis SB3432.
KEGG pathway kpr00052
Class: Metabolism > Carbohydrate metabolism

Modules complete in this genome:
- Galactonate degradation, De Ley-Doudoroff pathway, galactonate => glycerate-3P (M00552)
- Galactose degradation, Leloir pathway, galactose => alpha-D-glucose-1P (M00632)
- UDP-Gal biosynthesis, Gal => UDP-Gal (M00554)
- UDP-Galf biosynthesis, UDP-Glc => UDP-Galf (M01004)
